AGORA2 Acinetobacter lwoffii NIPH 715: Aminobenzoate degradation
Organism: Acinetobacter lwoffii NIPH 715
4 reactions and 6 genes.

1. 4 hydroxybenzoate carboxy lyase phenol forming (4HBZCL)
   4-hydroxybenzoate + H+ ⇌ CO2 + Phenol  (cytosol)
   Genes: WP_004729088.1 or F980_RS01280

2. 4-Nitrophenyl phosphate phosphohydrolase (4NTPPH2), EC 3.1.3.1, 3.1.3.2, 3.1.3.41
   4-nitrophenyl phosphate(2-) + H2O → H+ + phosphate + 4-Hydroxynitrobenzene, p-Nitrophenol  (cytosol)
   Genes: F980_RS13725 or WP_035341104.1

3. ATP:anthranilate N-adenylyltransferase (AAT)
   anthranilate + ATP ⇌ N-Adenylylanthranilate + Diphosphate  (cytosol)
   Genes: F980_RS09830

4. Digallate acylhydrolase (DGLTAH)
   Digallate + H2O ⇌ 2 Gallate + H+  (cytosol)
   Genes: WP_004731116.1